One subsystem of BiGGr 562_15210, a genome-scale metabolic model of Escherichia coli (genome 562.15210): 220 reactions and 183 genes (part 1 of 2).

- D-ribulose 5-phosphate(2-) => (2S)-2-hydroxy-3-oxobutyl phosphate(2-) + formate + hydron in the cytosol. 3,4-Dihydroxy-2-butanone-4-phosphate synthase (EC 4.1.99.12), encoded by BDFIMMFB_00692. Rhea 18457.
- 5-amino-6-(D-ribitylamino)uracil + (2S)-2-hydroxy-3-oxobutyl phosphate(2-) => 6,7-dimethyl-8-(1-D-ribityl)lumazine + 2 H2O + phosphate in the cytosol. riboflavin synthase, encoded by BDFIMMFB_03511. Rhea 26152.
- 2 6,7-dimethyl-8-(1-D-ribityl)lumazine => 5-amino-6-(D-ribitylamino)uracil + riboflavin in the cytosol. riboflavin synthase (EC 2.5.1.9), encoded by BDFIMMFB_02238. Rhea 20772.
- ATP(4-) + riboflavin => FMN + ADP(3-) + hydron in the cytosol. Riboflavin kinase, encoded by BDFIMMFB_03940.
- FMN + H2O => phosphate + riboflavin in the cytosol. Acid phosphatase (FMN), encoded by BDFIMMFB_04610 or BDFIMMFB_03480 or BDFIMMFB_03100.
- hydron + NADPH(4-) + riboflavin => NADP(3-) + 1,5-dihydroriboflavin in the cytosol. flavin reductase (EC 1.5.1.30, 1.5.1.41), encoded by BDFIMMFB_04560 or (BDFIMMFB_01074 and BDFIMMFB_01075). Rhea 19377.
- glutathione disulfide(2-) + hydron + NADPH(4-) <=> 2 glutathionate(1-) + NADP(3-) in the cytosol. glutathione oxidoreductase (EC 1.8.1.7), encoded by BDFIMMFB_04958. Rhea 11740.
- formaldehyde + glutathionate(1-) <=> S-(hydroxymethyl)glutathione(1-) in the cytosol. formaldehyde glutathione ligase (spontaneous) (EC 4.4.1.22), encoded by GAP. Rhea 22488.
- S-(hydroxymethyl)glutathione(1-) + NAD(1-) <=> S-formylglutathionate(1-) + hydron + NADH(2-) in the cytosol. formaldehyde dehydrogenase (EC 1.1.1, 1.1.1.284), encoded by BDFIMMFB_03559. Rhea 19985.
- S-formylglutathionate(1-) + H2O => formate + glutathionate(1-) + hydron in the cytosol. S-Formylglutathione hydralase (EC 3.1.2.12), encoded by BDFIMMFB_01608 or BDFIMMFB_03560. Rhea 14961.
- 5-amino-6-(5-phospho-D-ribosylamino)uracil(2-) + hydron + NADPH(4-) => 5-amino-6-(5-phosphoribitylamino)uracil(2-) + NADP(3-) in the cytosol. 5-amino-6-(5-phosphoribosylamino)uracil reductase (EC 1.1.1.193), encoded by BDFIMMFB_03512. Rhea 17845.
- 5-amino-6-(5-phosphoribitylamino)uracil(2-) + H2O => 5-amino-6-(D-ribitylamino)uracil + phosphate in the cytosol. pyrimidine phosphatase (EC 3.1.3.-, 3.1.3.104), encoded by BDFIMMFB_03100 or BDFIMMFB_04610. Rhea 25197.
- H2O + NADP(3-) => NAD(1-) + phosphate in the cytosol. NADP phosphatase (EC 3.1.3.-, 3.1.3.1, 3.1.3.2), no gene assigned. Rhea 28050.
- NAD(1-) + precorrin-2(7-) => Sirohydrochlorin + hydron + NADH(2-) in the cytosol. Sirohydrochlorin dehydrogenase (NAD), encoded by BDFIMMFB_05085.
- Sirohydrochlorin + iron(2+) => 3 hydron + siroheme(8-) in the cytosol. Sirohydrochlorin ferrochelatase, encoded by BDFIMMFB_05085.
- coproporphyrinogen III(4-) + 2 hydron + dioxygen => 2 CO2 + 2 H2O + protoporphyrinogen(2-) in the cytosol. coproporphyrinogen oxidase (O2 required) (EC 1.3.3.3), encoded by BDFIMMFB_01340. Rhea 18257.
- 1.5 dioxygen + protoporphyrinogen(2-) => 3 H2O + protoporphyrinate in the cytosol. protoporphyrinogen oxidase (aerobic) (EC 1.3.3.4), encoded by BDFIMMFB_04554.
- iron(2+) + protoporphyrinate => 2 hydron + ferroheme b(2-) in the cytosol. Ferrochelatase (EC 4.99.1.1), encoded by BDFIMMFB_03452 or BDFIMMFB_01345 or BDFIMMFB_02944. Rhea 22584.
- 4 hydron + uroporphyrinogen III(8-) => 4 CO2 + coproporphyrinogen III(4-) in the cytosol. uroporphyrinogen decarboxylase (uroporphyrinogen III) (EC 4.1.1.37), encoded by BDFIMMFB_04405. Rhea 19865.
- 2 (S)-S-adenosyl-L-methionine + coproporphyrinogen III(4-) => 2 CO2 + 2 5'-deoxyadenosine + 2 L-methionine + protoporphyrinogen(2-) in the cytosol. Oxygen Independent coproporphyrinogen-III oxidase (EC 1.3.98.3, 1.3.99.22), encoded by BDFIMMFB_04538.
- 5'-deoxyadenosine + H2O => 5-deoxy-D-ribose + adenine in the cytosol. 5'-deoxyadenosine nuclosidase, encoded by BDFIMMFB_03793.
- 3 fumarate(2-) + protoporphyrinogen(2-) => protoporphyrinate + 3 succinate(2-) in the cytosol. protoporphyrinogen oxidase (anaerobic) (EC 1.3.3.4), encoded by BDFIMMFB_04554.
- 4-amino-2-methyl-5-diphosphonatooxymethylpyrimidine(3-) + 4-methyl-5-(2-phosphonatooxyethyl)thiazole(2-) + hydron => diphosphate(3-) + thiamine(1+) monophosphate(2-) in the cytosol. thiamine-phosphate diphosphorylase (EC 2.5.1.3), encoded by BDFIMMFB_04409. Rhea 22328.
- ATP(4-) + hydron + L-serine <=> diphosphate(3-) + L-seryl-AMP in the cytosol. (L-seryl)adenylate synthase, encoded by BDFIMMFB_03358. Rhea 28570.
- 3 2,3-dihydroxybenzoyl 5'-adenylate(1-) + 3 L-seryl-AMP => 6 adenosine 5'-monophosphate(2-) + enterobactin + 9 hydron in the cytosol. enterochelin synthase, encoded by BDFIMMFB_03362. Rhea 28566.
- N-[(R)-4-phosphonatopantothenoyl]-L-cysteinate(3-) + hydron => CO2 + D-pantetheine 4'-phosphate(2-) in the cytosol. phosphopantothenoylcysteine decarboxylase (EC 4.1.1.36), encoded by BDFIMMFB_04809. Rhea 16793.
- ATP(4-) + hydron + D-pantetheine 4'-phosphate(2-) => 3'-dephospho-CoA(2-) + diphosphate(3-) in the cytosol. pantetheine-phosphate adenylyltransferase (EC 2.7.7.3), encoded by BDFIMMFB_04814. Rhea 19801.
- ATP(4-) + 3'-dephospho-CoA(2-) => ADP(3-) + coenzyme A(4-) + hydron in the cytosol. dephospho-CoA kinase (EC 2.7.1.24), encoded by BDFIMMFB_03858. Rhea 18245.
- ADP(3-) + hydron + thiamine(1+) diphosphate(3-) => adenosine thiamine triphosphate(2-) + phosphate in the cytosol. ThDP adenylyl transferase (EC 2.7.7), no gene assigned. Rhea 35243.
- Apoprotein + coenzyme A(4-) => Acyl carrier protein + hydron + adenosine 3',5'-bismonophosphate(4-) in the cytosol. Acyl-carrier protein synthase, encoded by BDFIMMFB_01234 or BDFIMMFB_04985.
- FMN + ATP(4-) + hydron => FAD + diphosphate(3-) in the cytosol. FMN adenylyltransferase, encoded by BDFIMMFB_03940.
- ATP(4-) + hydron + NMN(-) => NAD(1-) + diphosphate(3-) in the cytosol. nicotinamide-nucleotide adenylyltransferase (EC 2.7.7.1, 2.7.7.18), encoded by BDFIMMFB_03975 or BDFIMMFB_03305. Rhea 21360.
- H2O + NAD(1-) => adenosine 5'-monophosphate(2-) + 2 hydron + NMN(-) in the cytosol. NAD diphosphatase (EC 3.6.1.22, 3.6.1.9), encoded by BDFIMMFB_04406 or BDFIMMFB_01362. Rhea 11800.
- 2,3-dihydroxy-2,3-dihydrobenzoate + NAD(1-) <=> 2,3-dihydroxybenzoate + hydron + NADH(2-) in the cytosol. 2,3-dihydro-2,3-dihydroxybenzoate dehydrogenase (EC 1.3.1.28), encoded by BDFIMMFB_03348.
- 2,3-dihydroxybenzoate + ATP(4-) + hydron => 2,3-dihydroxybenzoyl 5'-adenylate(1-) + diphosphate(3-) in the cytosol. 2,3-dihydroxybenzoate adenylate synthase (EC 2.7.7.58), encoded by BDFIMMFB_03350. Rhea 20229.
- L-Glutamyl-tRNA(Glu) + hydron + NADPH(4-) => TRNA (Glu) + (S)-4-amino-5-oxopentanoic acid + NADP(3-) in the cytosol. Glutamyl-tRNA reductase, encoded by BDFIMMFB_02686.
- (S)-4-amino-5-oxopentanoic acid <=> 5-aminolevulinic acid in the cytosol. glutamate-1-semialdehyde aminotransferase (EC 5.4.3.8), encoded by BDFIMMFB_03798. Rhea 14265.
- 2 5-aminolevulinic acid => 2 H2O + hydron + porphobilinogen(1-) in the cytosol. porphobilinogen synthase (EC 4.2.1.24), encoded by BDFIMMFB_03553. Rhea 24064.
- glyceraldehyde 3-phosphate(2-) + hydron + pyruvate => CO2 + 1-deoxy-D-xylulose 5-phosphate(2-) in the cytosol. 1-deoxy-D-xylulose 5-phosphate synthase (EC 2.2.1.7), encoded by BDFIMMFB_03506.
- 1-deoxy-D-xylulose 5-phosphate(2-) + hydron + NADPH(4-) => 2-C-methyl-D-erythritol 4-phosphate(2-) + NADP(3-) in the cytosol. 1-deoxy-D-xylulose reductoisomerase (EC 1.1.1.267), encoded by BDFIMMFB_03781. Rhea 13717.
- 2-C-methyl-D-erythritol 4-phosphate(2-) + CTP(4-) + hydron => 4-CDP-2-C-methyl-D-erythritol(2-) + diphosphate(3-) in the cytosol. 2-C-methyl-D-erythritol 4-phosphate cytidylyltransferase (EC 2.7.7.60), encoded by BDFIMMFB_01085. Rhea 13429.
- 4-CDP-2-C-methyl-D-erythritol(2-) + ATP(4-) => 4-CDP-2-C-methyl-D-erythritol 2-phosphate(4-) + ADP(3-) + hydron in the cytosol. 4-(cytidine 5'-diphospho)-2-C-methyl-D-erythritol kinase (EC 2.7.1.148), encoded by BDFIMMFB_02688. Rhea 18437.
- 4-CDP-2-C-methyl-D-erythritol 2-phosphate(4-) => 2-C-methyl-D-erythritol 2,4-cyclic diphosphate(2-) + cytidine 5'-monophosphate(2-) in the cytosol. 2-C-methyl-D-erythritol 2,4-cyclodiphosphate synthase (EC 4.6.1.12), encoded by BDFIMMFB_01086. Rhea 23864.
- 2-C-methyl-D-erythritol 2,4-cyclic diphosphate(2-) + 2 Flavodoxin reduced + hydron => 2 Flavodoxin semi oxidized + (2E)-4-hydroxy-3-methylbut-2-enyl diphosphate(3-) + H2O in the cytosol. 2C-methyl-D-erythritol 2,4 cyclodiphosphate dehydratase, encoded by (BDFIMMFB_01276 and BDFIMMFB_00931) or (BDFIMMFB_01276 and BDFIMMFB_03256).
- (2E)-4-hydroxy-3-methylbut-2-enyl diphosphate(3-) + hydron + NADH(2-) => prenyl diphosphate(3-) + H2O + NAD(1-) in the cytosol. 1-hydroxy-2-methyl-2-(E)-butenyl 4-diphosphate reductase (dmpp) (EC 1.17.1.2), encoded by BDFIMMFB_03936.
- prenyl diphosphate(3-) + isopentenyl diphosphate(3-) => geranyl diphosphate(3-) + diphosphate(3-) in the cytosol. dimethylallyltranstransferase (EC 2.5.1.1), encoded by BDFIMMFB_03505. Rhea 22408.
- geranyl diphosphate(3-) + isopentenyl diphosphate(3-) => 2-trans,6-trans-farnesyl diphosphate(3-) + diphosphate(3-) in the cytosol. geranyltranstransferase (EC 2.5.1.10), encoded by BDFIMMFB_03505. Rhea 19361.
- 2-trans,6-trans-farnesyl diphosphate(3-) + 8 isopentenyl diphosphate(3-) => 8 diphosphate(3-) + ditrans,polycis-undecaprenyl diphosphate(3-) in the cytosol. Undecaprenyl diphosphate synthase (EC 2.5.1, 2.5.1.31, 2.5.1.), encoded by BDFIMMFB_03780. Rhea 27551.
- 2-trans,6-trans-farnesyl diphosphate(3-) + H2O + ferroheme b(2-) => ferroheme o(2-) + diphosphate(3-) in the cytosol. Heme O synthase, encoded by BDFIMMFB_03498.
- 2-trans,6-trans-farnesyl diphosphate(3-) + 5 isopentenyl diphosphate(3-) => all-trans-octaprenyl diphosphate(3-) + 5 diphosphate(3-) in the cytosol. Octaprenyl pyrophosphate synthase (EC 2.5.1.90), encoded by BDFIMMFB_00560. Rhea 27798.
- 4-hydroxybenzoate + all-trans-octaprenyl diphosphate(3-) => 4-hydroxy-3-octaprenylbenzoate + diphosphate(3-) in the cytosol. Hydroxybenzoate octaprenyltransferase (EC 2.5.1.39), encoded by BDFIMMFB_04356. Rhea 27782.
- 4-hydroxy-3-octaprenylbenzoate + hydron => 2-octaprenylphenol + CO2 in the cytosol. Octaprenyl-hydroxybenzoate decarboxylase (EC 4.1.1.98), encoded by BDFIMMFB_04561. Rhea 27778.
- 2-octaprenylphenol + 2 ATP(4-) + 3 H2O + NAD(1-) => 3-(all-trans-octaprenyl)benzene-1,2-diol + 2 ADP(3-) + 3 hydron + NADH(2-) + 2 phosphate in the cytosol. 2-Octaprenylphenol hydroxylase (anaerobic), no gene assigned.
- 3-(all-trans-octaprenyl)benzene-1,2-diol + (S)-S-adenosyl-L-methionine => 2-methoxy-6-(all-trans-octaprenyl)phenol + S-adenosyl-L-homocysteine zwitterion + hydron in the cytosol. 2-octaprenyl-6-hydroxyphenol methylase (EC 2.1.1.222), encoded by BDFIMMFB_01530.
- 2-methoxy-6-(all-trans-octaprenyl)phenol + hydron + NADPH(4-) + dioxygen => 6-methoxy-2-octaprenylhydroquinone + H2O + NADP(3-) in the cytosol. 2-octaprenyl-6-methoxyphenol hydroxylase (NADPH), encoded by BDFIMMFB_00920. Rhea 29407.
- 6-methoxy-2-octaprenylhydroquinone + (S)-S-adenosyl-L-methionine => 5-methoxy-2-methyl-3-octaprenylhydroquinone + S-adenosyl-L-homocysteine zwitterion + hydron in the cytosol. 2-Octaprenyl-6-methoxy-benzoquinol methylase (EC 2.1.1.201), encoded by BDFIMMFB_04569.
- 5-methoxy-2-methyl-3-octaprenylhydroquinone + 2 ATP(4-) + 3 H2O + NAD(1-) => 3-demethylubiquinol-8 + 2 ADP(3-) + 3 hydron + NADH(2-) + 2 phosphate in the cytosol. 2-Octaprenyl-3-methyl-6-methoxy-1,4-benzoquinol hydroxylase (anaerobic), no gene assigned.
- 3-demethylubiquinol-8 + (S)-S-adenosyl-L-methionine => S-adenosyl-L-homocysteine zwitterion + hydron + ubiquinol-8 in the cytosol. 3-Dimethylubiquinonol 3-methyltransferase (EC 2.1.1.64), encoded by BDFIMMFB_01530.
- 2 hydron + 5-O-phosphonato-alpha-D-ribofuranosyl diphosphate(5-) + quinolinate(2-) => CO2 + nicotinate D-ribonucleotide(2-) + diphosphate(3-) in the cytosol. nicotinate-nucleotide diphosphorylase (carboxylating) (EC 2.4.2.19), encoded by BDFIMMFB_03853. Rhea 12733.
- 5,6-dimethylbenzimidazole + nicotinate D-ribonucleotide(2-) => alpha-ribazole 5'-phosphate(2-) + hydron + nicotinate in the cytosol. Nicotinate-nucleotide dimethylbenzimidazole phosphoribosyltransferase (EC 2.4.2.21), encoded by BDFIMMFB_01794. Rhea 11196.
- alpha-ribazole 5'-phosphate(2-) + H2O => phosphate + alpha-ribazole in the cytosol. alpha-ribazole 5-phosphate phosphatase (EC 3.1.3.73), encoded by BDFIMMFB_03306. Rhea 24456.
- adenosylcobinamide guanosyl diphosphate(1-) + alpha-ribazole => cobamamide + guanosine 5'-monophosphate(2-) + hydron in the cytosol. Adenosylcobalamin 5'-phosphate synthase (EC 2.7.8.26), encoded by BDFIMMFB_01793. Rhea 16049.
- ATP(4-) + cob(I)alamin(1-) + hydron <=> cobamamide + triphosphate(4-) in the cytosol. cob(I)alamin adenosyltransferase (EC 2.5.1.17), encoded by BDFIMMFB_02620.
- ATP(4-) + cobinamide + hydron <=> adenosylcobinamide + triphosphate(4-) in the cytosol. Cobinamide adenyltransferase (EC 2.5.1.17), encoded by BDFIMMFB_02620.
- adenosylcobinamide + ATP(4-) => adenosylcobinamide phosphate(1-) + ADP(3-) + hydron in the cytosol. Adenosyl cobinamide kinase (EC 2.7.1.156), encoded by BDFIMMFB_01792. Rhea 15769.
- adenosylcobinamide phosphate(1-) + GTP(4-) + hydron => adenosylcobinamide guanosyl diphosphate(1-) + diphosphate(3-) in the cytosol. Adenosyl cobinamide phosphate guanyltransferase (EC 2.7.7.62), encoded by BDFIMMFB_01792. Rhea 22712.
- FAD + hydron + NADH(2-) => FADH2(2-) + NAD(1-) in the cytosol. FAD reductase, encoded by BDFIMMFB_04560.
- FADH2(2-) + 2 iron(3+) => FAD + 2 iron(2+) + 2 hydron in the cytosol. Fe(III) reduction, encoded by BDFIMMFB_04560.
- SufBCD scaffold complex + 2 SufSE with bound sulfur + ATP(4-) + FADH2(2-) + 2 iron(2+) + H2O => FAD + SufBCD with bound [2Fe-2S] cluster + 2 SufSE sulfur acceptor complex + ADP(3-) + 7 hydron + phosphate in the cytosol. SUF [2Fe-2S] Synthesis, encoded by BDFIMMFB_02220 and BDFIMMFB_02217 and BDFIMMFB_02219 and BDFIMMFB_02218 and BDFIMMFB_02221.
- SufBCD with bound [2Fe-2S] cluster + 4 hydron => di-mu-sulfido-diiron(2+) + SufBCD scaffold complex in the cytosol. SUF [2Fe-2S] Transfer, encoded by BDFIMMFB_02218 and BDFIMMFB_02219 and BDFIMMFB_02216 and BDFIMMFB_02217.
- di-mu-sulfido-diiron(2+) + (S)-S-adenosyl-L-methionine + (4R,5S)-dethiobiotin(1-) => [2Fe-1S] desulfurated iron-sulfur cluster + biotinate + 5'-deoxyadenosine + hydron + L-methionine in the cytosol. Biotin synthase, encoded by BDFIMMFB_03168.
- [2Fe-1S] desulfurated iron-sulfur cluster + SufBCD scaffold complex + SufSE with bound sulfur + ATP(4-) + H2O => SufBCD with bound [2Fe-2S] cluster + SufSE sulfur acceptor complex + ADP(3-) + 5 hydron + phosphate in the cytosol. SUF [2Fe-2S] regeneration, encoded by BDFIMMFB_02220 and BDFIMMFB_02221 and BDFIMMFB_02218 and BDFIMMFB_02219 and BDFIMMFB_02217.
- SufBCD with bound [2Fe-2S] cluster + 2 SufSE with bound sulfur + ATP(4-) + FADH2(2-) + 2 iron(2+) + H2O => FAD + SufBCD with two bound [2Fe-2S] clusters + 2 SufSE sulfur acceptor complex + ADP(3-) + 7 hydron + phosphate in the cytosol. SUF [2Fe-2S] Synthesis II, encoded by BDFIMMFB_02220 and BDFIMMFB_02217 and BDFIMMFB_02219 and BDFIMMFB_02218 and BDFIMMFB_02221.
- SufBCD with two bound [2Fe-2S] clusters + FADH2(2-) + 2 hydron => FAD + SufBCD with bound [4Fe-4S] cluster in the cytosol. SUF [4Fe-4S] Reduction, encoded by BDFIMMFB_02218 and BDFIMMFB_02219 and BDFIMMFB_02217.
- SufBCD with bound [4Fe-4S] cluster + 4 hydron => tetra-mu3-sulfido-tetrairon(2+) + SufBCD scaffold complex in the cytosol. SUF [4Fe-4S] Transfer, encoded by BDFIMMFB_02218 and BDFIMMFB_02219 and BDFIMMFB_02216 and BDFIMMFB_02217.
- tetra-mu3-sulfido-tetrairon(2+) + Octanoate (protein bound) + 2 (S)-S-adenosyl-L-methionine + hydron + NAD(1-) => di-mu-sulfido-diiron(2+) + Lipoate (protein bound) + 2 5'-deoxyadenosine + 2 iron(2+) + 2 L-methionine + NADH(2-) in the cytosol. Lipoate synthase, encoded by BDFIMMFB_03316.
- 2 IscS with bound sulfur + IscU scaffold protein + FADH2(2-) + 2 iron(2+) => FAD + 2 IscS sulfur acceptor protein + IscU with bound [2Fe-2S] cluster + 6 hydron in the cytosol. ISC [2Fe-2S] Synthesis, encoded by BDFIMMFB_01261 and BDFIMMFB_01262.
- IscS sulfur acceptor protein + L-cysteine zwitterion => IscS with bound sulfur + L-alanine in the cytosol. ISC Cysteine desulfuration, encoded by BDFIMMFB_01261.
- IscS with bound sulfur + MoaD Protein with bound AMP + NADH(2-) => IscS sulfur acceptor protein + MoaD Protein with thiocarboxylate + adenosine 5'-monophosphate(2-) + NAD(1-) in the cytosol. MoaD sulfuration (nadh, assumed), encoded by BDFIMMFB_03159 and BDFIMMFB_01261.
- Cyclic pyranopterin monophosphate + 2 MoaD Protein with thiocarboxylate + copper(2+) => 2 MoaD Protein with carboxylate + Molybdopterin + 5 hydron in the cytosol. Molybdopterin synthase, encoded by BDFIMMFB_03158 and BDFIMMFB_03159.
- MoaD Protein with carboxylate + ATP(4-) + hydron => MoaD Protein with bound AMP + diphosphate(3-) in the cytosol. Molybdopterin synthase sulfurylase, encoded by BDFIMMFB_03118.
- Molybdopterin + ATP(4-) + hydron => Adenylated molybdopterin + diphosphate(3-) in the cytosol. Molybdopterin adenylyltransferase, encoded by BDFIMMFB_03955.
- Molybdenum cofactor + Adenylated molybdopterin => Bis-molybdenum cofactor + adenosine 5'-monophosphate(2-) + copper(2+) in the cytosol. Bis-molybdenum cofactor synthase, encoded by BDFIMMFB_03117.
- Bis-molybdenum cofactor + GTP(4-) + hydron => Bis-molybdopterin mono-guanine dinucleotide + diphosphate(3-) in the cytosol. Bis-molybdopterin guanine dinucleotide synthase (single GDP), encoded by BDFIMMFB_04548 or (BDFIMMFB_04548 and BDFIMMFB_04549).
- Bis-molybdopterin mono-guanine dinucleotide + GTP(4-) + hydron => Bis-molybdopterin guanine dinucleotide + diphosphate(3-) in the cytosol. Bis-molybdopterin guanine dinucleotide synthase, encoded by (BDFIMMFB_04548 and BDFIMMFB_04549) or BDFIMMFB_04548.
- Adenylated molybdopterin + Tungsten binding cofactor => Tungsten bispterin cofactor + adenosine 5'-monophosphate(2-) + copper(2+) in the cytosol. Tungsten bispterin cofactor synthase, encoded by BDFIMMFB_03117.
- Tungsten bispterin cofactor + GTP(4-) + hydron => Tungsten bispterin cofactor mono-guanine dinucleotide + diphosphate(3-) in the cytosol. Tungsten bispterin guanine dinucleotide synthase (single GDP), encoded by (BDFIMMFB_04548 and BDFIMMFB_04549) or BDFIMMFB_04548.
- Tungsten bispterin cofactor mono-guanine dinucleotide + GTP(4-) + hydron => Tungsten bispterin cofactor guanine dinucleotide + diphosphate(3-) in the cytosol. Tungsten bispterin guanine dinucleotide synthase, encoded by (BDFIMMFB_04548 and BDFIMMFB_04549) or BDFIMMFB_04548.
- Adenylated molybdopterin + 2 hydron + tungstate => Tungsten binding cofactor + adenosine 5'-monophosphate(2-) + copper(2+) + H2O in the cytosol. Tungsten pterin cofactor synthase, encoded by BDFIMMFB_03117.
- Adenylated molybdopterin + 2 hydron + molybdate => Molybdenum cofactor + adenosine 5'-monophosphate(2-) + copper(2+) + H2O in the cytosol. Molybdenum cofactor synthase, encoded by BDFIMMFB_03117.
- Molybdenum cofactor + GTP(4-) + hydron => Molybdopterin guanine dinucleotide + diphosphate(3-) in the cytosol. Molybdopterin guanine dinucleotide synthase, encoded by (BDFIMMFB_04548 and BDFIMMFB_04549) or BDFIMMFB_04548.
- Molybdenum cofactor + CTP(4-) + hydron => Molybdopterin cytosine dinucleotide + diphosphate(3-) in the cytosol. Molybdopterin cytidine dinucleotide synthase, encoded by BDFIMMFB_00949.
- (2E)-4-hydroxy-3-methylbut-2-enyl diphosphate(3-) + hydron + NADH(2-) => H2O + isopentenyl diphosphate(3-) + NAD(1-) in the cytosol. 1-hydroxy-2-methyl-2-(E)-butenyl 4-diphosphate reductase (ipdp) (EC 1.17.1.2), encoded by BDFIMMFB_03936.
- isopentenyl diphosphate(3-) <=> prenyl diphosphate(3-) in the cytosol. isopentenyl-diphosphate D-isomerase (EC 5.3.3.2), encoded by BDFIMMFB_00937. Rhea 23284.
- ATP(4-) + NAD(1-) => ADP(3-) + hydron + NADP(3-) in the cytosol. NAD kinase (EC 2.7.1.23), encoded by BDFIMMFB_01185. Rhea 18629.
- FMN + hydron + NADPH(4-) => FMNH2(2-) + NADP(3-) in the cytosol. FMN reductase, encoded by BDFIMMFB_04560 or BDFIMMFB_03010 or (BDFIMMFB_01074 and BDFIMMFB_01075).
- dihydrofolate(2-) + hydron + NADPH(4-) <=> NADP(3-) + (6S)-5,6,7,8-tetrahydrofolate(2-) in the cytosol. dihydrofolate reductase (EC 1.5.1.3), encoded by BDFIMMFB_02295 or BDFIMMFB_03915. Rhea 15009.
- 2,5-diamino-6-(1-D-ribosylamino)pyrimidin-4(3H)-one 5'-phosphate(2-) + H2O + hydron => 5-amino-6-(5-phospho-D-ribosylamino)uracil(2-) + ammonium in the cytosol. diaminohydroxyphosphoribosylaminopryrimidine deaminase (25drapp) (EC 3.5.4.26), encoded by BDFIMMFB_03512.
- L-aspartate(1-) + hydron => beta-alanine + CO2 in the cytosol. aspartate 1-decarboxylase (EC 4.1.1.11, 4.1.1.15), encoded by BDFIMMFB_03826. Rhea 19497.
- beta-alanine + ATP(4-) + (R)-pantoate => adenosine 5'-monophosphate(2-) + hydron + (R)-pantothenate + diphosphate(3-) in the cytosol. pantothenate synthase (EC 6.3.2.1), encoded by BDFIMMFB_03823. Rhea 10912.
- biotinate sulfoxide(1-) + hydron + NADPH(4-) => biotinate + H2O + NADP(3-) in the cytosol. Biotin sulfoxide reductase (EC 1.-.-.-), encoded by BDFIMMFB_04896. Rhea 30535.
- biotinate sulfoxide(1-) + hydron + NADH(2-) => biotinate + H2O + NAD(1-) in the cytosol. Biotin sulfoxide reductase, encoded by BDFIMMFB_04896. Rhea 30531.
- H2O + NAD(1-) => ADP-D-ribose(2-) + hydron + nicotinamide in the cytosol. NAD nucleosidase (EC 3.2.2.5, 3.2.2.6, 3.5.1.-), no gene assigned. Rhea 16301.
- D-erythrose 4-phosphate(2-) + H2O + NAD(1-) <=> 4-O-phosphonato-D-erythronate(3-) + 2 hydron + NADH(2-) in the cytosol. Erythrose 4-phosphate dehydrogenase (EC 1.2.1.72), encoded by BDFIMMFB_00902 or BDFIMMFB_02123. Rhea 12056.
- 4-O-phosphonato-D-erythronate(3-) + NAD(1-) <=> hydron + NADH(2-) + (R)-3-hydroxy-2-oxo-4-(phosphonatoooxy)butanoate in the cytosol. Erythronate 4-phosphate (4per) dehydrogenase (EC 1.1.1.290), encoded by BDFIMMFB_01445. Rhea 18829.
- 2-dehydropantoate + hydron + NADPH(4-) => NADP(3-) + (R)-pantoate in the cytosol. 2-dehydropantoate 2-reductase (EC 1.1.1.169), encoded by BDFIMMFB_03501 or BDFIMMFB_04648. Rhea 16233.
- hydron + NADH(2-) + riboflavin => NAD(1-) + 1,5-dihydroriboflavin in the cytosol. flavin reductase (NAD) (EC 1.5.1.36, 1.5.1.41), encoded by BDFIMMFB_04560. Rhea 31455.
- 1-deoxy-D-xylulose 5-phosphate(2-) + NAD(1-) + 4-(phosphonatooxy)-L-threonine(2-) => CO2 + 2 H2O + hydron + NADH(2-) + pyridoxine 5'-phosphate(2-) + phosphate in the cytosol. Pyridoxine 5'-phosphate synthase, encoded by BDFIMMFB_01233 and BDFIMMFB_03909.

Subsystem: Cofactor and Prosthetic Group Biosynthesis